Pathway: Tyrosine metabolism - Leptospira biflexa serovar Patoc Patoc 1 (Ames)
KEGG pathway lbf00350
Organism: Leptospira biflexa serovar Patoc Patoc 1 (Ames) (Prokaryotes > Bacteria > Spirochaetota > Leptospira)
Genes are placed on KEGG's reference pathway by orthology. The organism may not use every step.
Class: Metabolism > Amino acid metabolism

Reactions:
* L-Tyrosine <=> 3-(4-Hydroxyphenyl)pyruvate. L-Tyrosine + 2-Oxoglutarate <=> 3-(4-Hydroxyphenyl)pyruvate + L-Glutamate (R00734, EC 2.6.1.1, 2.6.1.9). Catalysed by aspartate aminotransferase: LBF_2463; histidinol-phosphate aminotransferase: hisC (LBF_1793).
* Succinate semialdehyde => Succinate. Succinate semialdehyde + NAD+ + H2O <=> Succinate + NADH + H+ (R00713, EC 1.2.1.16). Catalysed by succinate-semialdehyde dehydrogenase / glutarate-semialdehyde dehydrogenase: LBF_2573.
* Succinate semialdehyde => Succinate. Succinate semialdehyde + NADP+ + H2O <=> Succinate + NADPH + H+ (R00714, EC 1.2.1.16, 1.2.1.79). Catalysed by succinate-semialdehyde dehydrogenase / glutarate-semialdehyde dehydrogenase: LBF_2573.
* 3,4-Dihydroxyphenylethyleneglycol <=> 3,4-Dihydroxymandelaldehyde. 3,4-Dihydroxyphenylethyleneglycol + NAD+ <=> 3,4-Dihydroxymandelaldehyde + NADH + H+ (R04880, EC 1.1.1.1). Catalysed by alcohol dehydrogenase, propanol-preferring: LBF_3179.
